One subsystem of Path2Models BMID000000141180, a genome-scale metabolic model of Spirochaeta coccoides (strain ATCC BAA-1237 / DSM 17374 / SPN1): 1 reaction and 1 gene.
The model assigns no subsystems; reactions are grouped by the KEGG pathway of their KEGG reaction, so a group may be only a fragment of its pathway. Arrows are two-way because the pipeline did not curate directions.

- H(+) + NADH(2-) + acetyl-CoA(4-) <=> CoA + acetaldehyde + NAD(+) in the intracellular. acetaldehyde:NAD+ oxidoreductase (CoA-acetylating) (EC 1.2.1.10), encoded by Spico_0344.

Subsystem: Dioxin degradation